Triacylglycerol Degradation TG(16:0/20:1(11Z)/20:1(13Z)) (SMP0012573, PW013436)

Organism: Arabidopsis thaliana
Category: Metabolic

Summary:
In higher plants, the primary seed storage reserve is triacylglycerol rather than carbohydrates. Thus, triacylglycerol degradation is an important pathway from which plants obtain energy for growth. First, triacylglycerol lipase, an enzyme localized to the oil body (storage vacuole) membrane, catalyzes the conversion of a triglyceride into a 1,2-diglyceride. Second, the predicted enzyme diglyceride lipase (coloured orange in the image) is theorized to catalyze the conversion of a 1,2-diglyceride iinto a 2-acylglycerol. Third, a 2-acylglycerol is spontaneously converted into a 1-monoglyceride. Fourth, acylhydrolase catalyzes the conversion of a 1-monoglyceride into glycerol. Fifth, glycerol kinase catalyzes the conversion of glycerol into glycerol 3-phosphate. Sixth, glycerol-3-phosphate dehydrogenase (coloured dark green in the image), localized to the mitochondrial inner membrane, catalyzes the conversion of glycerol 3-phosphate into glycerone phosphate.

Proteins:
glycerol kinase (NHO1, Q9M8L4); acylhydrolase (DSEL, O49523); glycerol 3-phosphate transporter (?, Z0Z000); glycerol-3-phosphate dehydrogenase (SDP6, Q9SS48); diglyceride lipase (?, Z0Z000); triacylglycerol lipase (SDP1, Q9LZA6)

Metabolites:
11Z-Eicosenoic acid; Adenosine diphosphate; Adenosine triphosphate; DG(16:0/20:1(11Z)/0:0); Glycerol; Glycerol 3-phosphate; Glycerone phosphate; Hydrogen Ion; MG(0:0/20:1(11Z)/0:0); MG(20:1(11Z)/0:0/0:0); Palmitic acid; Paullinic acid; TG(16:0/20:1(11Z)/20:1(13Z)); Water; an electron-transfer quinone; electron-transfer quinol

Reactions and transport:
1. Water + TG(16:0/20:1(11Z)/20:1(13Z)) => DG(16:0/20:1(11Z)/0:0) + Hydrogen Ion + Paullinic acid; catalysed by triacylglycerol lipase (SDP1); EC 3.1.1.3
2. DG(16:0/20:1(11Z)/0:0) + Water => Palmitic acid + Hydrogen Ion + MG(0:0/20:1(11Z)/0:0); catalysed by diglyceride lipase (?); EC 3.1.1.34/3.1.1.79
3. MG(0:0/20:1(11Z)/0:0) => MG(20:1(11Z)/0:0/0:0); spontaneous
4. Water + MG(20:1(11Z)/0:0/0:0) => Glycerol + Hydrogen Ion + 11Z-Eicosenoic acid; catalysed by acylhydrolase (DSEL); EC 3.1.1.23
5. Glycerol + Adenosine triphosphate <=> Adenosine diphosphate + Hydrogen Ion + Glycerol 3-phosphate; catalysed by glycerol kinase (NHO1); EC 2.7.1.30
6. Transport: Glycerol 3-phosphate [Cytosol] => Glycerol 3-phosphate [Mitochondrial Inner Membrane]; transporter: glycerol 3-phosphate transporter (?)
7. Glycerol 3-phosphate + an electron-transfer quinone => Glycerone phosphate + electron-transfer quinol; catalysed by glycerol-3-phosphate dehydrogenase (SDP6); EC 1.1.5.3

Linked pathways:
diacylglycerol and triacylglycerol biosynthesis via TG(16:0/20:1(11Z)/20:1(13Z))

References:
PMID 22303259, PMID 21477884, PMID 14756771, PMID 12586344